Nucleotide sugar metabolism in Enterococcus faecalis ERV116
Subsystem of AGORA2 Enterococcus faecalis ERV116, a genome-scale metabolic model of Enterococcus faecalis ERV116, version 2.01. It holds 5 reactions and 12 genes.

1. CDP-3,6-dideoxy-D-glucose 2-epimerase
   CDP-3,6-dideoxy-D-glucose ⇌ CDP-3,6-dideoxy-D-mannose  (cytosol)
   Genes: HMPREF1329_RS11050 or WP_002415852.1

2. Glucose-1-Phosphate Thymidylyltransferase, EC 2.7.7.24
   dTTP + D-Glucose 1-phosphate + H+ → dTDP-glucose(2-) + Diphosphate  (cytosol)
   Genes: WP_002364387.1 or HMPREF1329_RS07850

3. DTDPglucose 4, 6-Dehydratase, EC 4.2.1.46
   dTDP-glucose(2-) → dTDP-4-dehydro-6-deoxy-alpha-D-glucose(2-) + H2O  (cytosol)
   Genes: WP_002383751.1 or HMPREF1329_RS07840 or HMPREF1329_RS07745 or WP_002359895.1

4. ADP:D-ribose-5-phosphate adenylyltransferase
   ADP + H+ + alpha-D-Ribose 5-phosphate ⇌ ADPribose + phosphate  (cytosol)
   Genes: HMPREF1329_RS16710 or WP_010715108.1

5. ATP:D-ribose-5-phosphate 1-phosphotransferase
   ATP + alpha-D-Ribose 5-phosphate ⇌ ADP + H+ + D-Ribose 1,5-bisphosphate  (cytosol)
   Genes: WP_002356618.1 or HMPREF1329_RS09820